GCA_002959915.1 (dienerlab/2026_strain_course): glycolysis IV (plant cytosol)
Organism: an organism or community that the file does not name
37 reactions and 9 genes.

- 2-Phospho-D-glycerate <=> H2O + Phosphoenolpyruvate in the cytosol. 2-phospho-D-glycerate hydro-lyase (phosphoenolpyruvate-forming) (EC 4.2.1.11), encoded by PPDE01000008_1_484. KEGG R00658; MetaNetX MNXR97932.
- H+ + ADP + Phosphoenolpyruvate => Pyruvate + ATP in the cytosol. ATP:pyruvate 2-O-phosphotransferase (EC 2.7.1.40), encoded by PPDE01000006_1_86. KEGG R00200; MetaNetX MNXR103371.
- H+ + Phosphoenolpyruvate + GDP => Pyruvate + GTP in the cytosol. GTP:pyruvate 2-O-phosphotransferase (EC 2.7.1.40), encoded by PPDE01000006_1_86. KEGG R00430; MetaNetX MNXR100460.
- H+ + Phosphoenolpyruvate + CDP => Pyruvate + CTP in the cytosol. CTP:pyruvate 2-O-phosphotransferase (EC 2.7.1.40), encoded by PPDE01000006_1_86. KEGG R00572; MetaNetX MNXR103373.
- CTP + D-fructose-6-phosphate => H+ + CDP + D-fructose-1,6-bisphosphate in the cytosol. CTP:D-fructose-6-phosphate 1-phosphotransferase (EC 2.7.1.11), encoded by PPDE01000008_1_471. KEGG R00767; MetaNetX MNXR106674.
- D-fructose-1,6-bisphosphate <=> Glycerone-phosphate + Glyceraldehyde3-phosphate in the cytosol. D-fructose-1,6-bisphosphate D-glyceraldehyde-3-phosphate-lyase (glycerone-phosphate-forming) (EC 4.1.2.13), encoded by PPDE01000008_1_552. KEGG R01068; MetaNetX MNXR99459.
- Glyceraldehyde3-phosphate <=> Glycerone-phosphate in the cytosol. D-glyceraldehyde-3-phosphate aldose-ketose-isomerase (EC 5.3.1.1), encoded by PPDE01000008_1_486. KEGG R01015; MetaNetX MNXR104918.
- Sedoheptulose 1,7-bisphosphate <=> Glycerone-phosphate + D-Erythrose4-phosphate in the cytosol. Sedoheptulose 1,7-bisphosphate D-glyceraldehyde-3-phosphate-lyase (EC 4.1.2.13), encoded by PPDE01000008_1_552. KEGG R01829; MetaNetX MNXR99461.
- D-fructose-1-phosphate <=> Glycerone-phosphate + D-Glyceraldehyde in the cytosol. D-Fructose 1-phosphate D-glyceraldehyde-3-phosphate-lyase (EC 4.1.2.13), encoded by PPDE01000008_1_552. KEGG R02568; MetaNetX MNXR99460.
- 1,6-di-O-phosphonato-beta-D-fructofuranose <=> Glycerone-phosphate + Glyceraldehyde3-phosphate in the cytosol. beta-D-fructose-1,6-bisphosphate D-glyceraldehyde-3-phosphate-lyase (glycerone-phosphate-forming) (EC 4.1.2.13), encoded by PPDE01000008_1_552.
- H2O + NADP + Glyceraldehyde3-phosphate => 2 H+ + NADPH + 3-Phosphoglycerate in the cytosol. D-glyceraldehyde 3-phosphate:NADP+ oxidoreductase (EC 1.2.1.9), encoded by PPDE01000006_1_64. KEGG R01058; MetaNetX MNXR106811.
- ATP + 3-Phosphoglycerate <=> ADP + 1,3-Bisphospho-D-glycerate in the cytosol. ATP:3-phospho-D-glycerate 1-phosphotransferase (EC 2.7.2.3), encoded by PPDE01000008_1_487. KEGG R01512; MetaNetX MNXR102538.
- Phosphate + NAD + Glyceraldehyde3-phosphate <=> H+ + NADH + 1,3-Bisphospho-D-glycerate in the cytosol. D-Glyceraldehyde-3-phosphate:NAD+ oxidoreductase(phosphorylating) (EC 1.2.1.12), encoded by PPDE01000008_1_488. KEGG R01061; MetaNetX MNXR100040.
- 2-Phospho-D-glycerate <=> 3-Phosphoglycerate in the cytosol. 2-Phospho-D-glycerate 2,3-phosphomutase (EC 5.4.2.12), encoded by PPDE01000008_1_485. KEGG R01518; MetaNetX MNXR102547.
- CTP + Sedoheptulose7-phosphate => H+ + CDP + Sedoheptulose 1,7-bisphosphate in the cytosol. CTP:Sedoheptulose 7-phosphate 1-phosphotransferase (EC 2.7.1.11), encoded by PPDE01000008_1_471.
- CTP + D-Tagatose 6-phosphate => H+ + CDP + D-Tagatose 1,6-biphosphate in the cytosol. CTP:D-Tagatose 6-phosphate 1-phosphotransferase (EC 2.7.1.11), encoded by PPDE01000008_1_471. KEGG R03237; MetaNetX MNXR108039.
- CTP + 6-O-phosphonato-beta-D-fructofuranose => H+ + CDP + 1,6-di-O-phosphonato-beta-D-fructofuranose in the cytosol. CTP:D-fructose-6-phosphate 1-phosphotransferase (EC 2.7.1.11), encoded by PPDE01000008_1_471.
- H+ + UDP + Phosphoenolpyruvate => Pyruvate + UTP in the cytosol. UTP:pyruvate 2-O-phosphotransferase (EC 2.7.1.40), encoded by PPDE01000006_1_86. KEGG R00659; MetaNetX MNXR103372.
- UTP + D-fructose-6-phosphate => H+ + UDP + D-fructose-1,6-bisphosphate in the cytosol. UTP:D-fructose-6-phosphate 1-phosphotransferase (EC 2.7.1.11), encoded by PPDE01000008_1_471. KEGG R00769; MetaNetX MNXR106676.
- UTP + Sedoheptulose7-phosphate => H+ + UDP + Sedoheptulose 1,7-bisphosphate in the cytosol. UTP:Sedoheptulose 7-phosphate 1-phosphotransferase (EC 2.7.1.11), encoded by PPDE01000008_1_471.
- UTP + D-Tagatose 6-phosphate => H+ + UDP + D-Tagatose 1,6-biphosphate in the cytosol. UTP:D-Tagatose 6-phosphate 1-phosphotransferase (EC 2.7.1.11), encoded by PPDE01000008_1_471. KEGG R03238; MetaNetX MNXR108040.
- UTP + 6-O-phosphonato-beta-D-fructofuranose => H+ + UDP + 1,6-di-O-phosphonato-beta-D-fructofuranose in the cytosol. UTP:D-fructose-6-phosphate 1-phosphotransferase (EC 2.7.1.11), encoded by PPDE01000008_1_471.
- H+ + Phosphoenolpyruvate + IDP => Pyruvate + ITP in the cytosol. ITP:pyruvate 2-O-phosphotransferase (EC 2.7.1.40), encoded by PPDE01000006_1_86. KEGG R00724; MetaNetX MNXR103374.
- ITP + D-fructose-6-phosphate => H+ + IDP + D-fructose-1,6-bisphosphate in the cytosol. ITP:D-fructose-6-phosphate 1-phosphotransferase (EC 2.7.1.11), encoded by PPDE01000008_1_471. KEGG R00770; MetaNetX MNXR106677.
- ITP + Sedoheptulose7-phosphate => H+ + IDP + Sedoheptulose 1,7-bisphosphate in the cytosol. ITP:Sedoheptulose 7-phosphate 1-phosphotransferase (EC 2.7.1.11), encoded by PPDE01000008_1_471.
- ITP + D-Tagatose 6-phosphate => H+ + IDP + D-Tagatose 1,6-biphosphate in the cytosol. ITP:D-Tagatose 6-phosphate 1-phosphotransferase (EC 2.7.1.11), encoded by PPDE01000008_1_471. KEGG R03239; MetaNetX MNXR108041.
- ITP + 6-O-phosphonato-beta-D-fructofuranose => H+ + IDP + 1,6-di-O-phosphonato-beta-D-fructofuranose in the cytosol. ITP:D-fructose-6-phosphate 1-phosphotransferase (EC 2.7.1.11), encoded by PPDE01000008_1_471.
- H+ + Phosphoenolpyruvate + dADP => Pyruvate + dATP in the cytosol. dATP:pyruvate 2-O-phosphotransferase (EC 2.7.1.40), encoded by PPDE01000006_1_86. KEGG R01138; MetaNetX MNXR97145.
- H+ + Phosphoenolpyruvate + dGDP => Pyruvate + dGTP in the cytosol. dGTP:pyruvate 2-O-phosphotransferase (EC 2.7.1.40), encoded by PPDE01000006_1_86. KEGG R01858; MetaNetX MNXR95613.
- H+ + Phosphoenolpyruvate + NDP => Pyruvate + NTP in the cytosol. NTP:pyruvate O2-phosphotransferase (EC 2.7.1.40), encoded by PPDE01000006_1_86. KEGG R02320; MetaNetX MNXR107441.
- ATP + D-fructose-6-phosphate => H+ + ADP + D-fructose-1,6-bisphosphate in the cytosol. ATP:D-fructose-6-phosphate 1-phosphotransferase (EC 2.7.1.11), encoded by PPDE01000008_1_471. KEGG R00756; MetaNetX MNXR106666.
- PPi + D-fructose-6-phosphate => Phosphate + H+ + D-fructose-1,6-bisphosphate in the cytosol. diphosphate:D-fructose-6-phosphate 1-phosphotransferase (EC 2.7.1.90), no gene assigned. KEGG R00764; MetaNetX MNXR106672.
- ATP + Sedoheptulose7-phosphate => H+ + ADP + Sedoheptulose 1,7-bisphosphate in the cytosol. ATP:Sedoheptulose 7-phosphate 1-phosphotransferase (EC 2.7.1.11), encoded by PPDE01000008_1_471. KEGG R01843; MetaNetX MNXR102510.
- ATP + D-Tagatose 6-phosphate => H+ + ADP + D-Tagatose 1,6-biphosphate in the cytosol. ATP:D-tagatose-6-phosphate 1-phosphotransferase (EC 2.7.1.11), encoded by PPDE01000008_1_471. KEGG R03236; MetaNetX MNXR102509.
- 3-Phospho-D-erythronate <=> H2O + Phosphoenol-4-deoxy-3-tetrulosonate in the cytosol. 3-Phospho-D-erythronate hydro-lyase (EC 4.2.1.11), encoded by PPDE01000008_1_484. KEGG R04206; MetaNetX MNXR108733.
- PPi + 6-O-phosphonato-beta-D-fructofuranose => Phosphate + H+ + 1,6-di-O-phosphonato-beta-D-fructofuranose in the cytosol. diphosphate:beta-D-fructose-6-phosphate 1-phosphotransferase (EC 2.7.1.90), no gene assigned.
- ATP + 6-O-phosphonato-beta-D-fructofuranose => H+ + ADP + 1,6-di-O-phosphonato-beta-D-fructofuranose in the cytosol. ATP:D-fructose-6-phosphate 1-phosphotransferase (EC 2.7.1.11), encoded by PPDE01000008_1_471.